One subsystem of iCV785 (rpazuki/Organisms-Of-Interest), a genome-scale metabolic model of an organism or community that the file does not name: 10 reactions and 5 genes.

1. CDPREDUCT-RXN, EC 1.17.4.1
   CDP + a reduced thioredoxin => dCDP + an oxidized thioredoxin + H2O  (cytosol)
   Genes: Rhimi1_1_80556 and Rhimi1_1_307581

2. DCDPKIN-RXN, EC 2.7.4.6
   ATP + dCDP => ADP + dCTP  (cytosol)
   Genes: Rhimi1_1_203691

3. DCTP-DEAM-RXN, EC 3.5.4.13
   dCTP + H2O => ammonia + dUTP  (cytosol)

4. DUTP-PYROP-RXN, EC 3.6.1.23
   dUTP + H2O => dUMP + diphosphate + H+  (cytosol)
   Genes: Rhimi1_1_272437

5. UDPREDUCT-RXN, EC 1.17.4.1
   a reduced thioredoxin + UDP => dUDP + an oxidized thioredoxin + H2O  (cytosol)
   Genes: Rhimi1_1_80556 and Rhimi1_1_307581

6. DUDPKIN-RXN, EC 2.7.4.6
   ATP + dUDP => ADP + dUTP  (cytosol)
   Genes: Rhimi1_1_203691

7. DTMPKI-RXN, EC 2.7.4.9
   ATP + dTMP => ADP + dTDP  (cytosol)
   Genes: Rhimi1_1_51782

8. DTDPKIN-RXN, EC 2.7.4.6
   ATP + dTDP => ADP + dTTP  (cytosol)
   Genes: Rhimi1_1_203691

9. RXN0-722, EC 1.17.4.-
   a reduced glutaredoxin + UDP => dUDP + an oxidized glutaredoxin + H2O  (cytosol)

10. RIBONUCLEOSIDE-DIP-REDUCTII-RXN, EC 1.17.4.-
   CDP + a reduced glutaredoxin => dCDP + an oxidized glutaredoxin + H2O  (cytosol)

Subsystem: superpathway of pyrimidine deoxyribonucleotides de novo biosynthesis (E. coli)